halo_metacyc_kegg (Halo-GEM): superpathway of heme b biosynthesis from uroporphyrinogen-III
Organism: an organism that the file does not name
4 reactions and 4 genes.

1. deferrochelatase;protoporphyrin ferrochelatase (PROTOHEMEFERROCHELAT-RXN), EC 4.99.1.1
   protoheme + 2 H+ <-> Fe2+ + protoporphyrin IX  (system)
   Genes: TD01GL002646

2. uroporphyrinogen decarboxylase;uroporphyrinogen-III decarboxylase;uroporphyrinogen III decarboxylase (UROGENDECARBOX-RXN), EC 4.1.1.37
   4 H+ + uroporphyrinogen-III -> 4 CO2 + coproporphyrinogen III  (system)
   Genes: TD01GL003637

3. coproporphyrinogen III oxidase;coproporphyrinogen-III oxidase (RXN0-1461), EC 1.3.3.3
   coproporphyrinogen III + oxygen + 2 H+ -> 2 CO2 + protoporphyrinogen IX + 2 H2O  (system)
   Genes: TD01GL000640

4. protoporphyrinogen IX oxidase;protoporphyrinogen oxidase (PROTOPORGENOXI-RXN), EC 1.3.3.4
   3 oxygen + protoporphyrinogen IX -> 3 hydrogen peroxide + protoporphyrin IX  (system)
   Genes: TD01GL003797